One subsystem of Gut microbiome atlas model msp_0625, a genome-scale metabolic model of Firmicutes bacterium CAG:646 (metagenomic species pangenome msp_0625): 11 reactions.
The model file names no subsystems; reactions are grouped by the subsystem or pathway that their identifiers have in BiGG, VMH, KEGG or MetaCyc, so a group may be only a fragment of its pathway.

- NH3 + Doxifluridine → H2O + H+ + 5'-Deoxy-5-fluorocytidine in the cytosol. 5'-deoxy-5-fluorocytidine aminohydrolase (EC 3.5.4.5), no gene assigned.
- H2O + 5-Fluorodihydrouracil → H+ + 2-Fluoro-3-ureidopropionic acid in the cytosol. 5,6-dihydro-5-fluorouracil amidohydrolase (EC 3.5.2.2), no gene assigned.
- Ribose 1-phosphate + 5-FU ⇌ Phosphate + H+ + 5-Fluorouridine in the cytosol. 5-fluorouridine:phosphate alpha-D-ribosyltransferase (EC 2.4.2.3), no gene assigned.
- ATP + 5-Fluorouridine ⇌ ADP + 5-Fluorouridine monophosphate in the cytosol. ATP:5-fluorouridine 5'-phosphotransferase (EC 2.7.1.48), no gene assigned.
- PRPP + 5-FU → PPi + 5-Fluorouridine monophosphate in the cytosol. 5-fluorouridine monophosphate:diphosphate (EC 2.4.2.10), no gene assigned.
- PRPP + Mercaptopurine ⇌ PPi + 6-Thioinosine 5'-monophosphate in the cytosol. 6-thioinosine 5'-monophosphate:diphosphate (EC 2.4.2.8), no gene assigned.
- H2O + NAD + 6-Thioinosine 5'-monophosphate ⇌ NADH + H+ + 6-Thioxanthine 5'-monophosphate in the cytosol. 6-thioinosine 5'-monophosphate:NAD+ oxidoreductase (EC 1.1.1.205), no gene assigned.
- PRPP + 6-Methylmercaptopurine → PPi + 6-Methylthioinosine-5'-monophosphate in the cytosol. 6-methylthiopurine 5'-monophosphate ribonucleotide:diphosphate (EC 2.4.2.8), no gene assigned.
- PRPP + Thioguanine ⇌ PPi + 6-Thioguanosine monophosphate in the cytosol. 6-thioguanosine monophosphate:diphosphate (EC 2.4.2.8), no gene assigned.
- PPi + AMP + L-Glutamate + H+ + 6-Thioguanosine monophosphate → H2O + ATP + L-Glutamine + 6-Thioxanthine 5'-monophosphate in the cytosol. 6-thioxanthine 5'-monophosphate:L-glutamine amido-ligase (EC 6.3.5.2), no gene assigned.
- H2O + SN-38G → Glucuronate + SN-38 in the cytosol. SN38 glucuronide glucuronosohydrolase (EC 3.2.1.31), no gene assigned.

Subsystem: Drug metabolism - other enzymes